Organism: Homo sapiens
Category: Metabolite Pathway / Metabolic

## Summary
A triglyceride (TG, triacylglycerol, TAG, or triacylglyceride) is an ester derived from glycerol and three fatty acids. Triglycerides are the main constituents of body fat in humans and other animals, as well as vegetable fat. They are also present in the blood to enable the bidirectional transference of adipose fat and blood glucose from the liver, and are a major component of human skin oils. (Wikipedia) De novo biosynthesis of triglycerides is also known as the phosphatidic acid pathway, and it is mainly associated with the liver and adipose tissue. All membrane-localized enzymes are coloured dark green in the image. First, dihydroxyacetone phosphate (or glycerone phosphate) from glycolysis is used by the cytosolic enzyme glycerol-3-phosphate dehydrogenase [NAD(+)] to synthesize sn-glycerol 3-phosphate. Second, the mitochondrial outer membrane enzyme glycerol-3-phosphate acyltransferase esterifies an acyl-group to the sn-1 position of sn-glycerol 3-phosphate to form 1-acyl-sn-glycerol 3-phosphate (lysophosphatidic acid or LPA). The next three steps are localized to the endoplasmic reticulum membrane. The enzyme 1-acyl-sn-glycerol-3-phosphate acyltransferase converts LPA into phosphatidic acid (1,2-diacyl-sn-glycerol 3-phosphate) by esterifying an acyl-group to the sn-2 position of the glycerol backbone. Next, magnesium-dependent phosphatidate phosphatase catalyzes the conversion of phosphatidic acid into diacylglycerol. Last, the enzyme diacylglycerol O-acyltransferase synthesizes triacylglycerol from diacylglycerol and a fatty acyl-CoA.

## Proteins
Glycerol-3-phosphate acyltransferase 1, mitochondrial (GPAM, Q9HCL2); Glycerol-3-phosphate dehydrogenase [NAD(+)], cytoplasmic (GPD1, P21695); 1-acyl-sn-glycerol-3-phosphate acyltransferase alpha (AGPAT1, Q99943); Diacylglycerol O-acyltransferase 1 (DGAT1, O75907); Phosphatidate phosphatase LPIN1 (LPIN1, Q14693)

## Metabolites
Coenzyme A; DG(21:0/21:0/0:0); Dihydroxyacetone phosphate; Glycerol 3-phosphate; Heneicosanoyl-CoA; Heptadecanoyl-CoA; Hydrogen Ion; LPA(21:0/0:0); NAD; NADH; PA(21:0/21:0); Phosphate; TG(21:0/21:0/17:0); Water

## Steps
1. NADH + Dihydroxyacetone phosphate + Hydrogen Ion => NAD + Glycerol 3-phosphate; enzyme: Glycerol-3-phosphate dehydrogenase [NAD(+)], cytoplasmic (GPD1)
2. Heneicosanoyl-CoA + Glycerol 3-phosphate => Coenzyme A + LPA(21:0/0:0); enzyme: Glycerol-3-phosphate acyltransferase 1, mitochondrial (GPAM)
3. Heneicosanoyl-CoA + LPA(21:0/0:0) => Coenzyme A + PA(21:0/21:0); enzyme: 1-acyl-sn-glycerol-3-phosphate acyltransferase alpha (AGPAT1)
4. Water + PA(21:0/21:0) => Phosphate + DG(21:0/21:0/0:0); enzyme: Phosphatidate phosphatase LPIN1 (LPIN1)
5. Heptadecanoyl-CoA + DG(21:0/21:0/0:0) => Coenzyme A + TG(21:0/21:0/17:0); enzyme: Diacylglycerol O-acyltransferase 1 (DGAT1)

## Linked pathways
Glycolysis via Dihydroxyacetone phosphate

## References
PMID 18238778, PMID 21873652, PMID 16214399, PMID 8944226, PMID 24549054, PMID 7772607, PMID 14702039, PMID 17974005

Pathway: De Novo Triacylglycerol Biosynthesis TG(21:0/21:0/17:0) (SMP0026457, PW027332)